One subsystem of Model Exported from COBRA Toolbox (emilpaulitz/PCM), a genome-scale metabolic model of an organism or community that the file does not name: 41 reactions and 17 genes.

- (2E,6E)-Farnesol + NAD+ -> NADH + H+, proton + 2-trans,6-trans-Farnesal in the chloroplast. (2E,6E)-farnesol:NAD+ 1-oxidoreductase, no gene assigned. Evidence and GPR from Uniprot or BRENDA
- NADPH + H+, proton + 1-Deoxy-D-xylulose_5-phosphate -> NADP+ + 2-C-Methyl-D-erythritol_4-phosphate in the chloroplast. 1-deoxy-D-xylulose-5-phosphate_isomeroreductase (reversible) (EC 1.1.1.267), encoded by ATAre_6_5G60790.
- NADP+ + 2-C-Methyl-D-erythritol_4-phosphate -> NADPH + H+, proton + 1-Deoxy-D-xylulose_5-phosphate in the chloroplast. 1-deoxy-D-xylulose-5-phosphate_isomeroreductase (EC 1.1.1.267), encoded by ATAre_6_5G60790.
- Pyruvate + H+, proton + Glyceraldehyde 3-phosphate -> 1-Deoxy-D-xylulose_5-phosphate + CO2, carbon dioxide in the chloroplast. 1-deoxy-D-xylulose-5-phosphate_synthase (EC 2.2.1.7), encoded by ATAre_6_3G30640.
- Pyruvate + H+, proton + Glyceraldehyde 3-phosphate -> 1-Deoxy-D-xylulose_5-phosphate + CO2, carbon dioxide in the chloroplast. 1-deoxy-D-xylulose-5-phosphate_synthase (EC 2.2.1.7), encoded by ATAre_6_4G22930.
- H+, proton + 2 Reduced ferredoxin + 2-C-Methyl-D-erythritol 2 4-cyclodiphosphate -> H2O, water + 2 Oxidized ferredoxin + [PR0101] 1-Hydroxy-2-methyl-2-butenyl_4-diphosphate in the chloroplast. (E)-4-hydroxy-3-methylbut-2-enyl-diphosphate synthase (EC 1.17.7.1), no gene assigned.
- H2O, water + [FA0705] CoA 2:0 [Acetyl coenzyme A] + Acetoacetyl-CoA -> (S)-3-Hydroxy-3-methylglutaryl-CoA + CoA in the chloroplast. acetyl-CoA:acetoacetyl-CoA C-acetyltransferase (thioester-hydrolysing, carboxymethyl-forming), no gene assigned. Evidence and GPR from Uniprot or BRENDA
- 2 H+, proton + 2 Reduced ferredoxin + [PR0101] 1-Hydroxy-2-methyl-2-butenyl_4-diphosphate -> H2O, water + [PR0101] Isopentenyl_diphosphate + 2 Oxidized ferredoxin in the chloroplast. isopentenyl-diphosphate:ferredoxin oxidoreductase (EC 1.17.7.4), encoded by ATAre_6_4G41540.
- [PR0101] Isopentenyl_diphosphate + Dimethylallyl_diphosphate -> Diphosphate, Pyrophosphate + Geranyl_diphosphate in the chloroplast. dimethylallyltranstransferase_d0 (EC 2.5.1.1), no gene assigned.
- Diphosphate, Pyrophosphate + Geranylgeranyl_diphosphate -> [PR0101] Isopentenyl_diphosphate + [PR010301] trans_trans-Farnesyl_diphosphate in the chloroplast. geranylgeranyl_pyrophosphate_synthetase_d0 (reversible) (EC 2.5.1.29), encoded by ATAre_6_2G18530.
- [PR0101] Isopentenyl_diphosphate + Geranyl_diphosphate -> Diphosphate, Pyrophosphate + [PR010301] trans_trans-Farnesyl_diphosphate in the chloroplast. (2E,6E)-farnesyl diphosphate synthase (EC 2.5.1.10), encoded by ATAre_6_3G23510.
- Diphosphate, Pyrophosphate + Geranylgeranyl_diphosphate -> [PR0101] Isopentenyl_diphosphate + [PR010301] trans_trans-Farnesyl_diphosphate in the chloroplast. geranylgeranyl_pyrophosphate_synthetase_d0 (reversible) (EC 2.5.1.29), encoded by ATAre_6_3G23510.
- [PR0101] Isopentenyl_diphosphate + Geranyl_diphosphate -> Diphosphate, Pyrophosphate + [PR010301] trans_trans-Farnesyl_diphosphate in the chloroplast. (2E,6E)-farnesyl diphosphate synthase (EC 2.5.1.10), encoded by ATAre_6_3G23540.
- Diphosphate, Pyrophosphate + Geranylgeranyl_diphosphate -> [PR0101] Isopentenyl_diphosphate + [PR010301] trans_trans-Farnesyl_diphosphate in the chloroplast. geranylgeranyl_pyrophosphate_synthetase_d0 (reversible) (EC 2.5.1.29), encoded by ATAre_6_3G23540.
- [PR0101] Isopentenyl_diphosphate + Geranyl_diphosphate -> Diphosphate, Pyrophosphate + [PR010301] trans_trans-Farnesyl_diphosphate in the chloroplast. (2E,6E)-farnesyl diphosphate synthase (EC 2.5.1.10), encoded by ATAre_6_3G23560.
- Diphosphate, Pyrophosphate + Geranylgeranyl_diphosphate -> [PR0101] Isopentenyl_diphosphate + [PR010301] trans_trans-Farnesyl_diphosphate in the chloroplast. geranylgeranyl_pyrophosphate_synthetase_d0 (reversible) (EC 2.5.1.29), encoded by ATAre_6_3G23560.
- [PR0101] Isopentenyl_diphosphate + Geranyl_diphosphate -> Diphosphate, Pyrophosphate + [PR010301] trans_trans-Farnesyl_diphosphate in the chloroplast. (2E,6E)-farnesyl diphosphate synthase (EC 2.5.1.10), encoded by ATAre_6_3G37910.
- Diphosphate, Pyrophosphate + Geranylgeranyl_diphosphate -> [PR0101] Isopentenyl_diphosphate + [PR010301] trans_trans-Farnesyl_diphosphate in the chloroplast. geranylgeranyl_pyrophosphate_synthetase_d0 (reversible) (EC 2.5.1.29), encoded by ATAre_6_3G37910.
- [PR0101] Isopentenyl_diphosphate + Geranyl_diphosphate -> Diphosphate, Pyrophosphate + [PR010301] trans_trans-Farnesyl_diphosphate in the chloroplast. (2E,6E)-farnesyl diphosphate synthase (EC 2.5.1.10), encoded by ATAre_6_4G45540.
- Diphosphate, Pyrophosphate + Geranylgeranyl_diphosphate -> [PR0101] Isopentenyl_diphosphate + [PR010301] trans_trans-Farnesyl_diphosphate in the chloroplast. geranylgeranyl_pyrophosphate_synthetase_d0 (reversible) (EC 2.5.1.29), encoded by ATAre_6_4G43870.
- [PR0101] Isopentenyl_diphosphate + [PR010301] trans_trans-Farnesyl_diphosphate -> Diphosphate, Pyrophosphate + Geranylgeranyl_diphosphate in the chloroplast. geranylgeranyl pyrophosphate synthetase d0 (EC 2.5.1.29), encoded by ATAre_6_2G18530.
- Diphosphate, Pyrophosphate + Geranylgeranyl_diphosphate -> [PR0101] Isopentenyl_diphosphate + [PR010301] trans_trans-Farnesyl_diphosphate in the chloroplast. geranylgeranyl_pyrophosphate_synthetase_d0 (reversible) (EC 2.5.1.29), encoded by ATAre_6_4G45540.
- [PR0101] Isopentenyl_diphosphate + [PR010301] trans_trans-Farnesyl_diphosphate -> Diphosphate, Pyrophosphate + Geranylgeranyl_diphosphate in the chloroplast. geranylgeranyl pyrophosphate synthetase d0 (EC 2.5.1.29), encoded by ATAre_6_3G23510.
- Diphosphate, Pyrophosphate + 4-Cytidine_5-diphospho-2-C-methyl-D-erythritol -> H+, proton + 2-C-Methyl-D-erythritol_4-phosphate + Cytidine triphosphate in the chloroplast. 2-C-methyl-D-erythritol_4-phosphate_cytidylyltransferase (reversible) (EC 2.7.7.60), encoded by ATAre_6_2G11400.
- H+, proton + 2-C-Methyl-D-erythritol_4-phosphate + Cytidine triphosphate -> Diphosphate, Pyrophosphate + 4-Cytidine_5-diphospho-2-C-methyl-D-erythritol in the chloroplast. 2-C-methyl-D-erythritol 4-phosphate cytidylyltransferase (EC 2.7.7.60), encoded by ATAre_6_2G11400.
- Adenosine 5-triphosphate + 4-Cytidine_5-diphospho-2-C-methyl-D-erythritol -> Adenosine 5-diphosphate + H+, proton + 2-Phospho-4-cytidine_5-diphospho-2-C-methyl-D-erythritol in the chloroplast. CDP-ME_kinase (EC 2.7.1.148), encoded by ATAre_6_2G26050.
- 3 NADPH + 3 H+, proton + Geranylgeranyl_diphosphate -> 3 NADP+ + [PR010401] Phytyl_diphosphate in the chloroplast. geranylgeranyl reductase (EC 1.3.1.83), encoded by ATAre_6_1G66170.
- 2 H+, proton + 2 Reduced ferredoxin + [PR0101] 1-Hydroxy-2-methyl-2-butenyl_4-diphosphate -> H2O, water + 2 Oxidized ferredoxin + Dimethylallyl_diphosphate in the chloroplast. dimethylallyl diphosphate:ferredoxin oxidoreductase (EC 1.17.7.4), encoded by ATAre_6_4G41540.
- Dimethylallyl_diphosphate -> [PR0101] Isopentenyl_diphosphate in the chloroplast. isopentenyl-diphosphate Delta3-Delta2-isomerase (reversible) (EC 5.3.3.2), encoded by ATAre_6_3G11840.
- [PR0101] Isopentenyl_diphosphate + [PR010301] trans_trans-Farnesyl_diphosphate -> Diphosphate, Pyrophosphate + Geranylgeranyl_diphosphate in the chloroplast. geranylgeranyl pyrophosphate synthetase d0 (EC 2.5.1.29), encoded by ATAre_6_3G23540.
- 3 H+, proton + 2 [PR0101] Isopentenyl_diphosphate + Geranylgeranyl_diphosphate -> 2 Diphosphate, Pyrophosphate + all-trans-Hexaprenyl diphosphate in the chloroplast. geranylgeranyl-diphosphate:isopentenyl-diphosphate transferase (adding 2 isopentenyl units), no gene assigned. Evidence and GPR from Uniprot or BRENDA
- [PR0101] Isopentenyl_diphosphate + [PR010301] trans_trans-Farnesyl_diphosphate -> Diphosphate, Pyrophosphate + Geranylgeranyl_diphosphate in the chloroplast. geranylgeranyl pyrophosphate synthetase d0 (EC 2.5.1.29), encoded by ATAre_6_3G23560.
- [PR0101] Isopentenyl_diphosphate + [PR010301] trans_trans-Farnesyl_diphosphate -> Diphosphate, Pyrophosphate + Geranylgeranyl_diphosphate in the chloroplast. geranylgeranyl pyrophosphate synthetase d0 (EC 2.5.1.29), encoded by ATAre_6_3G37910.
- [PR0101] Isopentenyl_diphosphate + [PR010301] trans_trans-Farnesyl_diphosphate -> Diphosphate, Pyrophosphate + Geranylgeranyl_diphosphate in the chloroplast. geranylgeranyl pyrophosphate synthetase d0 (EC 2.5.1.29), encoded by ATAre_6_4G43870.
- [PR0101] Isopentenyl_diphosphate + [PR010301] trans_trans-Farnesyl_diphosphate -> Diphosphate, Pyrophosphate + Geranylgeranyl_diphosphate in the chloroplast. geranylgeranyl pyrophosphate synthetase d0 (EC 2.5.1.29), encoded by ATAre_6_4G45540.
- [PR0101] Isopentenyl_diphosphate -> Dimethylallyl_diphosphate in the chloroplast. isopentenyl-diphosphate Delta3-Delta2-isomerase (EC 5.3.3.2), encoded by ATAre_6_3G11840.
- Dimethylallyl_diphosphate -> [PR0101] Isopentenyl_diphosphate in the chloroplast. isopentenyl-diphosphate Delta3-Delta2-isomerase (reversible) (EC 5.3.3.2), encoded by ATAre_6_5G24100.
- [PR0101] Isopentenyl_diphosphate -> Dimethylallyl_diphosphate in the chloroplast. isopentenyl-diphosphate Delta3-Delta2-isomerase (EC 5.3.3.2), encoded by ATAre_6_5G24100.
- Dimethylallyl_diphosphate -> Diphosphate, Pyrophosphate + Isoprene in the chloroplast. dimethylallyl-diphosphate diphosphate-lyase (isoprene-forming), no gene assigned. Evidence and GPR from Uniprot or BRENDA
- 3 H+, proton + 5 [PR0101] Isopentenyl_diphosphate + [PR010301] trans_trans-Farnesyl_diphosphate -> 5 Diphosphate, Pyrophosphate + all-trans-Octaprenyl diphosphate in the chloroplast. (2E,6E)-farnesyl-diphosphate:isopentenyl-diphosphate farnesyltranstransferase (adding 5 isopentenyl units), no gene assigned. Evidence and GPR from Uniprot or BRENDA
- 2-Phospho-4-cytidine_5-diphospho-2-C-methyl-D-erythritol -> 2-C-Methyl-D-erythritol 2 4-cyclodiphosphate + Cytidine 5-monophosphate in the chloroplast. 2-Phospho-4-(cytidine 5'-diphospho)-2-C-methyl-D-erythritol CMP-lyase (cyclizing) (EC 4.6.1.12), encoded by ATAre_6_1G56150.

Subsystem: terpenoid backbone biosynthesis